One subsystem of KBase model GCF_001547975.1, a genome-scale metabolic model of Mycoplasmopsis arginini: 5 reactions.
The model file names no subsystems; reactions are grouped by the subsystem or pathway that their identifiers have in BiGG, VMH, KEGG or MetaCyc, so a group may be only a fragment of its pathway.

1. Chorismate pyruvate-lyase (amino-accepting), EC 4.1.3.27
   Pyruvate + L-Glutamate + H+ + Anthranilate -> L-Glutamine + Chorismate  (cytosol)

2. Phosphoenolpyruvate:D-erythrose-4-phosphate C-(1-carboxyvinyl)transferase (phosphate hydrolysing, 2-carboxy-2-oxoethyl-forming), EC 2.5.1.54, 4.1.2.15
   H2O + Phosphoenolpyruvate + D-Erythrose4-phosphate -> Phosphate + DAHP  (cytosol)

3. 2-Dehydro-3-deoxy-D-arabino-heptonate 7-phosphate phosphate-lyase (cyclyzing), EC 4.2.3.4
   DAHP -> Phosphate + 5-Dehydroquinate  (cytosol)

4. 3-Dehydroquinate hydro-lyase, EC 4.2.1.10
   5-Dehydroquinate -> H2O + 3-Dehydroshikimate  (cytosol)

5. 3-Dehydroshikimate hydro-lyase, EC 4.2.1.118
   3-Dehydroshikimate -> H2O + Protocatechuate  (cytosol)

Subsystem: Phenylalanine, tyrosine and tryptophan biosynthesis